Pathway: Biosynthesis of nucleotide sugars - Actinoplanes sp. SE50
KEGG pathway acts01250
Organism: Actinoplanes sp. SE50 (Prokaryotes > Bacteria > Actinomycetota > Actinoplanes)
Projected from a reference pathway through KEGG orthologs, so not all of it need apply to this organism.
Class: Pathway map

## UDP-MurNAc biosynthesis, Fru-6P => UDP-MurNAc (module M00995, complete in this genome)
Step 1: D-Fructose 6-phosphate => D-Glucosamine 6-phosphate. L-Glutamine + D-Fructose 6-phosphate <=> L-Glutamate + D-Glucosamine 6-phosphate (R00768, EC 2.6.1.16). Catalysed by glutamine---fructose-6-phosphate transaminase (isomerizing): ACWT_0721, ACWT_7434.
Step 2: D-Glucosamine 6-phosphate => alpha-D-Glucosamine 1-phosphate. alpha-D-Glucosamine 1-phosphate <=> D-Glucosamine 6-phosphate (R02060, EC 5.4.2.10). Catalysed by phosphoglucosamine mutase: ACWT_0718.
Step 3: alpha-D-Glucosamine 1-phosphate => N-Acetyl-alpha-D-glucosamine 1-phosphate. Acetyl-CoA + alpha-D-Glucosamine 1-phosphate <=> CoA + N-Acetyl-alpha-D-glucosamine 1-phosphate (R05332, EC 2.3.1.157). Catalysed by bifunctional UDP-N-acetylglucosamine pyrophosphorylase / glucosamine-1-phosphate N-acetyltransferase: ACWT_7658.
Step 4: N-Acetyl-alpha-D-glucosamine 1-phosphate => UDP-N-acetyl-alpha-D-glucosamine. UTP + N-Acetyl-alpha-D-glucosamine 1-phosphate <=> Diphosphate + UDP-N-acetyl-alpha-D-glucosamine (R00416, EC 2.7.7.23). Catalysed by bifunctional UDP-N-acetylglucosamine pyrophosphorylase / glucosamine-1-phosphate N-acetyltransferase: ACWT_7658.
Step 5: UDP-N-acetyl-alpha-D-glucosamine => UDP-N-acetyl-3-(1-carboxyvinyl)-D-glucosamine. Phosphoenolpyruvate + UDP-N-acetyl-alpha-D-glucosamine <=> UDP-N-acetyl-3-(1-carboxyvinyl)-D-glucosamine + Orthophosphate (R00660, EC 2.5.1.7). Catalysed by UDP-N-acetylglucosamine 1-carboxyvinyltransferase: ACWT_1512, ACWT_7308.
Step 6: UDP-N-acetyl-3-(1-carboxyvinyl)-D-glucosamine => UDP-N-acetylmuramate. UDP-N-acetylmuramate + NAD+ <=> UDP-N-acetyl-3-(1-carboxyvinyl)-D-glucosamine + NADH + H+ (R03191, EC 1.3.1.98). Catalysed by UDP-N-acetylmuramate dehydrogenase: ACWT_7808. Alternatively: UDP-N-acetylmuramate + NADP+ <=> UDP-N-acetyl-3-(1-carboxyvinyl)-D-glucosamine + NADPH + H+ (R03192, EC 1.3.1.98). Catalysed by UDP-N-acetylmuramate dehydrogenase: ACWT_7808.

## UDP-Glc biosynthesis, Glc => UDP-Glc (module M00549, complete in this genome)
Step 1: alpha-D-Glucose => alpha-D-Glucose 6-phosphate. ATP + alpha-D-Glucose <=> ADP + alpha-D-Glucose 6-phosphate (R01786, EC 2.7.1.2). Catalysed by glucokinase: ACWT_1552, ACWT_4984, ACWT_7867. Alternatively: Polyphosphate + alpha-D-Glucose <=> Polyphosphate + alpha-D-Glucose 6-phosphate (R02189, EC 2.7.1.63). Catalysed by polyphosphate glucokinase: ACWT_5196, ACWT_6909.
Step 2: alpha-D-Glucose 6-phosphate => D-Glucose 1-phosphate. D-Glucose 1-phosphate <=> alpha-D-Glucose 6-phosphate (R00959, EC 5.4.2.2). Catalysed by phosphoglucomutase: ACWT_2676.
Step 3: D-Glucose 1-phosphate => UDP-glucose. UTP + D-Glucose 1-phosphate <=> Diphosphate + UDP-glucose (R00289, EC 2.7.7.9). Catalysed by UTP--glucose-1-phosphate uridylyltransferase: ACWT_7680.

## dTDP-L-Rha biosynthesis, Glc-1P => dTDP-L-Rha (module M00793, complete in this genome)
Step 1: D-Glucose 1-phosphate => dTDP-glucose. dTTP + D-Glucose 1-phosphate <=> Diphosphate + dTDP-glucose (R02328, EC 2.7.7.24). Catalysed by glucose-1-phosphate thymidylyltransferase: ACWT_2970, ACWT_3554.
Step 2: dTDP-glucose => dTDP-4-oxo-6-deoxy-D-glucose. dTDP-glucose <=> dTDP-4-oxo-6-deoxy-D-glucose + H2O (R06513, EC 4.2.1.46). Catalysed by dTDP-glucose 4,6-dehydratase: ACWT_2969, ACWT_3553.
Step 3: dTDP-4-oxo-6-deoxy-D-glucose <=> dTDP-4-dehydro-beta-L-rhamnose (R06514, EC 5.1.3.13). Catalysed by dTDP-4-dehydrorhamnose 3,5-epimerase: ACWT_2971.
Step 4: dTDP-4-dehydro-beta-L-rhamnose => dTDP-L-rhamnose. dTDP-L-rhamnose + NADP+ <=> dTDP-4-dehydro-beta-L-rhamnose + NADPH + H+ (R02777, EC 1.1.1.133). Catalysed by dTDP-4-dehydrorhamnose reductase: ACWT_2968, ACWT_3055, ACWT_4162.

## GDP-Man biosynthesis, Fru-6P => GDP-Man (module M01000, complete in this genome)
Step 1: D-Fructose 6-phosphate <=> D-Mannose 6-phosphate. D-Mannose 6-phosphate <=> D-Fructose 6-phosphate (R00772, EC 5.3.1.8). Catalysed by mannose-6-phosphate isomerase: ACWT_0945, ACWT_6088; glucose/mannose-6-phosphate isomerase: ACWT_0943.
Step 2: D-Mannose 6-phosphate <=> D-Mannose 1-phosphate (R01818, EC 5.4.2.8). Catalysed by phosphomannomutase: ACWT_0941, ACWT_7609.
Step 3: D-Mannose 1-phosphate => GDP-mannose. GTP + D-Mannose 1-phosphate <=> Diphosphate + GDP-mannose (R00885, EC 2.7.7.13). Catalysed by mannose-1-phosphate guanylyltransferase: ACWT_0926.

## UDP-Gal biosynthesis, Gal => UDP-Gal (module M00554, complete in this genome)
Step 1: alpha-D-Galactose => alpha-D-Galactose 1-phosphate. ATP + alpha-D-Galactose <=> ADP + alpha-D-Galactose 1-phosphate (R01092, EC 2.7.1.6). Catalysed by galactokinase: ACWT_7648.
Step 2: alpha-D-Galactose 1-phosphate => UDP-alpha-D-galactose. UDP-glucose + alpha-D-Galactose 1-phosphate <=> D-Glucose 1-phosphate + UDP-alpha-D-galactose (R00955, EC 2.7.7.12). Catalysed by UDPglucose--hexose-1-phosphate uridylyltransferase: ACWT_0784.

## Further reactions
- D-glycero-beta-D-manno-Heptose 7-phosphate => D-glycero-beta-D-manno-Heptose 1,7-bisphosphate. ATP + D-glycero-beta-D-manno-Heptose 7-phosphate <=> ADP + D-glycero-beta-D-manno-Heptose 1,7-bisphosphate (R05646, EC 2.7.1.167). Catalysed by D-beta-D-heptose 7-phosphate kinase / D-beta-D-heptose 1-phosphate adenosyltransferase: ACWT_2897.
- D-glycero-beta-D-manno-Heptose 1-phosphate => ADP-D-glycero-beta-D-manno-heptose. ATP + D-glycero-beta-D-manno-Heptose 1-phosphate <=> Diphosphate + ADP-D-glycero-beta-D-manno-heptose (R05644, EC 2.7.7.70). Catalysed by D-beta-D-heptose 7-phosphate kinase / D-beta-D-heptose 1-phosphate adenosyltransferase: ACWT_2897.
- CDP-3,6-dideoxy-D-glucose <=> CDP-3,6-dideoxy-D-mannose (R04266, EC 5.1.3.10). Catalysed by CDP-paratose 2-epimerase: ACWT_6714.
- UDP-N-acetyl-alpha-D-glucosamine => UDP-N-acetyl-2-amino-2-deoxy-D-glucuronate. UDP-N-acetyl-alpha-D-glucosamine + 2 NAD+ + H2O <=> UDP-N-acetyl-2-amino-2-deoxy-D-glucuronate + 2 NADH + 2 H+ (R00421, EC 1.1.1.136). Catalysed by UDP-N-acetyl-D-glucosamine dehydrogenase: ACWT_5527, ACWT_7161.
- UDP-2-acetamido-3-amino-2,3-dideoxy-alpha-D-glucuronate => UDP-2,3-diacetamido-2,3-dideoxy-alpha-D-glucuronate. Acetyl-CoA + UDP-2-acetamido-3-amino-2,3-dideoxy-alpha-D-glucuronate <=> CoA + UDP-2,3-diacetamido-2,3-dideoxy-alpha-D-glucuronate (R10100, EC 2.3.1.201). Catalysed by UDP-2-acetamido-3-amino-2,3-dideoxy-glucuronate N-acetyltransferase: ACWT_3003, ACWT_7611.
- N-Acetylmuramic acid 6-phosphate => N-Acetylmuramate. N-Acetylmuramic acid 6-phosphate + H2O <=> N-Acetylmuramate + Orthophosphate (R11785, EC 3.1.3.105). Catalysed by N-acetyl-D-muramate 6-phosphate phosphatase: ACWT_6908.
- UDP-glucose => UDP-glucuronate. UDP-glucose + H2O + 2 NAD+ <=> UDP-glucuronate + 2 NADH + 2 H+ (R00286, EC 1.1.1.22). Catalysed by UDPglucose 6-dehydrogenase: ACWT_2454, ACWT_2973.
- UDP-N-acetyl-alpha-D-glucosamine <=> UDP-N-acetyl-D-mannosamine (R00420, EC 5.1.3.14). Catalysed by UDP-N-acetylglucosamine 2-epimerase (non-hydrolysing): ACWT_8024.
- UDP-glucose <=> UDP-alpha-D-galactose (R00291, EC 5.1.3.2). Catalysed by UDP-glucose 4-epimerase: ACWT_0515, ACWT_7647, ACWT_7740.
- D-Glucose 1-phosphate => ADP-glucose. ATP + D-Glucose 1-phosphate <=> Diphosphate + ADP-glucose (R00948, EC 2.7.7.27). Catalysed by glucose-1-phosphate adenylyltransferase: ACWT_4965.
- dTDP-6-deoxy-beta-L-talose <=> dTDP-L-rhamnose (R10279, EC 5.1.3.25). Catalysed by dTDP-L-rhamnose 4-epimerase: ACWT_4579.
- alpha-D-Glucose 6-phosphate <=> D-Fructose 6-phosphate (R13199, EC 5.3.1.9). Catalysed by glucose-6-phosphate isomerase: ACWT_2568; glucose/mannose-6-phosphate isomerase: ACWT_0943.
- D-Fructose => D-Fructose 6-phosphate. ATP + D-Fructose <=> ADP + D-Fructose 6-phosphate (R00760, EC 2.7.1.4). Catalysed by fructokinase: ACWT_1785, ACWT_3738.

## Modules complete in this genome
- UDP-Glc biosynthesis, Glc => UDP-Glc (M00549)
- UDP-Gal biosynthesis, Gal => UDP-Gal (M00554)
- dTDP-L-Rha biosynthesis, Glc-1P => dTDP-L-Rha (M00793)
- UDP-GlcNAc biosynthesis, prokaryotes, Fru-6P => UDP-GlcNAc (M00909)
- UDP-MurNAc biosynthesis, Fru-6P => UDP-MurNAc (M00995)
- GDP-Man biosynthesis, Fru-6P => GDP-Man (M01000)
